Triacylglycerol Degradation TG(18:3(6Z,9Z,12Z)/18:1(11Z)/18:3(6Z,9Z,12Z)) (SMP0013229, PW014093)

Organism: Arabidopsis thaliana
Category: Metabolite Pathway / Metabolic

Reactions and transport:
1. Water + TG(18:3(6Z,9Z,12Z)/18:1(11Z)/18:3(6Z,9Z,12Z)) => Gamma-Linolenic acid + Hydrogen Ion + DG(18:3(6Z,9Z,12Z)/18:1(11Z)/0:0); enzyme: triacylglycerol lipase (SDP1); EC 3.1.1.3
2. Water + DG(18:3(6Z,9Z,12Z)/18:1(11Z)/0:0) => Gamma-Linolenic acid + Hydrogen Ion + MG(0:0/18:1(11Z)/0:0); enzyme: diglyceride lipase (?); EC 3.1.1.34/3.1.1.79
3. MG(0:0/18:1(11Z)/0:0) => MG(18:1(11Z)/0:0/0:0); spontaneous
4. Water + MG(18:1(11Z)/0:0/0:0) => Glycerol + Hydrogen Ion + cis-Vaccenic acid; enzyme: acylhydrolase (DSEL); EC 3.1.1.23
5. Glycerol + Adenosine triphosphate <=> Adenosine diphosphate + Hydrogen Ion + Glycerol 3-phosphate; enzyme: glycerol kinase (NHO1); EC 2.7.1.30
6. Transport: Glycerol 3-phosphate [Cytosol] => Glycerol 3-phosphate [Mitochondrial Inner Membrane]; transporter: glycerol 3-phosphate transporter (?)
7. Glycerol 3-phosphate + an electron-transfer quinone => Glycerone phosphate + electron-transfer quinol; enzyme: glycerol-3-phosphate dehydrogenase (SDP6); EC 1.1.5.3

Linked pathways:
diacylglycerol and triacylglycerol biosynthesis via TG(18:3(6Z,9Z,12Z)/18:1(11Z)/18:3(6Z,9Z,12Z))

Proteins:
glycerol kinase (NHO1, Q9M8L4); acylhydrolase (DSEL, O49523); glycerol 3-phosphate transporter (?, Z0Z000); glycerol-3-phosphate dehydrogenase (SDP6, Q9SS48); diglyceride lipase (?, Z0Z000); triacylglycerol lipase (SDP1, Q9LZA6)

Metabolites:
Adenosine diphosphate; Adenosine triphosphate; DG(18:3(6Z,9Z,12Z)/18:1(11Z)/0:0); Gamma-Linolenic acid; Glycerol; Glycerol 3-phosphate; Glycerone phosphate; Hydrogen Ion; MG(0:0/18:1(11Z)/0:0); MG(18:1(11Z)/0:0/0:0); TG(18:3(6Z,9Z,12Z)/18:1(11Z)/18:3(6Z,9Z,12Z)); Water; an electron-transfer quinone; cis-Vaccenic acid; electron-transfer quinol

Description:
In higher plants, the primary seed storage reserve is triacylglycerol rather than carbohydrates. Thus, triacylglycerol degradation is an important pathway from which plants obtain energy for growth. First, triacylglycerol lipase, an enzyme localized to the oil body (storage vacuole) membrane, catalyzes the conversion of a triglyceride into a 1,2-diglyceride. Second, the predicted enzyme diglyceride lipase (coloured orange in the image) is theorized to catalyze the conversion of a 1,2-diglyceride iinto a 2-acylglycerol. Third, a 2-acylglycerol is spontaneously converted into a 1-monoglyceride. Fourth, acylhydrolase catalyzes the conversion of a 1-monoglyceride into glycerol. Fifth, glycerol kinase catalyzes the conversion of glycerol into glycerol 3-phosphate. Sixth, glycerol-3-phosphate dehydrogenase (coloured dark green in the image), localized to the mitochondrial inner membrane, catalyzes the conversion of glycerol 3-phosphate into glycerone phosphate.

References:
PMID 22303259, PMID 21477884, PMID 14756771, PMID 12586344, PMID 11130712, PMID 27862469, PMID 11130713